ecModel_batch (SysBioChalmers/EnzymeConstrained_humanModels): Purine metabolism (part 2 of 2)
Organism: Homo sapiens
411 reactions and 94 genes.

reaction | equation | compartment | EC | gene rule | PMID
HMR_4080No2: (No2) | pmet_HMR_4080 [cytosol] + 3.1611e-08 prot_Q01432 [extracellular] => IMP [cytosol] + NH3 [cytosol] | several | - | AMPD3 | -
HMR_4085No1: (No1) | AMP [cytosol] + PPi [cytosol] + 0.02924 prot_P07741 [extracellular] => adenine [cytosol] + PRPP [cytosol] | several | - | APRT | -
HMR_4086No1: (No1) | AMP + PPi + 0.02924 prot_P07741 => adenine + PRPP | extracellular | - | APRT | -
HMR_4086_REVNo1: (reversible) (No1) | adenine + PRPP + 9.9206e-05 prot_P07741 => AMP + PPi | extracellular | - | APRT | -
arm_HMR_4134: (arm) | GDP + H2O => pmet_HMR_4134 | extracellular | - | ENTPD2 or ENTPD1 or CANT1 or ENTPD5 or ENTPD8 or ENTPD4 or ENTPD6 | -
HMR_4134No1: (No1) | 0.030864 prot_Q9Y5L3 + pmet_HMR_4134 => GMP + H+ + Pi | extracellular | - | ENTPD2 | -
arm_HMR_4450: (arm) | GMP + H2O => pmet_HMR_4450 | extracellular | - | NT5C2 or NT5C3A or NT5C or NT5C3B or RBAK or NT5M | -
HMR_4450No1: (No1) | 9.6117e-07 prot_P49902 + pmet_HMR_4450 => guanosine + Pi | extracellular | - | NT5C2 | -
HMR_4450No2: (No2) | 9.6117e-07 prot_Q9H0P0 + pmet_HMR_4450 => guanosine + Pi | extracellular | - | NT5C3A | -
HMR_4450No3: (No3) | 2.8607e-07 prot_Q8TCD5 + pmet_HMR_4450 => guanosine + Pi | extracellular | - | NT5C | -
HMR_4450No4: (No4) | 9.6117e-07 prot_Q969T7 + pmet_HMR_4450 => guanosine + Pi | extracellular | - | NT5C3B | -
HMR_4450No5: (No5) | 2.8607e-07 prot_Q9NYW8 + pmet_HMR_4450 => guanosine + Pi | extracellular | - | RBAK | -
HMR_4450No6: (No6) | 2.8607e-07 prot_Q9NPB1 + pmet_HMR_4450 => guanosine + Pi | extracellular | - | NT5M | -
HMR_4134No2: (No2) | 2.6787e-06 prot_P49961 + pmet_HMR_4134 => GMP + H+ + Pi | extracellular | - | ENTPD1 | -
HMR_4134No3: (No3) | 1.1671e-06 prot_Q8WVQ1 + pmet_HMR_4134 => GMP + H+ + Pi | extracellular | - | CANT1 | -
HMR_4134No4: (No4) | 7.2527e-08 prot_O75356 + pmet_HMR_4134 => GMP + H+ + Pi | extracellular | - | ENTPD5 | -
HMR_4134No5: (No5) | 2.6787e-06 prot_Q5MY95 + pmet_HMR_4134 => GMP + H+ + Pi | extracellular | - | ENTPD8 | -
HMR_4134No6: (No6) | 1.1671e-06 prot_Q9Y227 + pmet_HMR_4134 => GMP + H+ + Pi | extracellular | - | ENTPD4 | -
HMR_4134No7: (No7) | 1.1671e-06 prot_O75354 + pmet_HMR_4134 => GMP + H+ + Pi | extracellular | - | ENTPD6 | -
HMR_4135No1: (No1) | ADP [mitochondria] + GDP [mitochondria] + 2.1368e-06 prot_Q16774 [extracellular] => ATP [mitochondria] + GMP [mitochondria] | several | - | GUK1 | -
HMR_4451 | ADP + GMP + H+ => ATP + guanosine | mitochondria | 2.7.1.73 | - | -
HMR_4135_REVNo1: (reversible) (No1) | ATP [mitochondria] + GMP [mitochondria] + 1.8519e-07 prot_Q16774 [extracellular] => ADP [mitochondria] + GDP [mitochondria] | several | - | GUK1 | -
HMR_4168No1: (No1) | GTP [cytosol] + H2O [cytosol] + 4.2735e-07 prot_Q9BY32 [extracellular] => GMP [cytosol] + H+ [cytosol] + PPi [cytosol] | several | - | ITPA | -
HMR_4171No1: (No1) | GDP [cytosol] + H+ [cytosol] + PEP [cytosol] + 2.5253e-06 prot_P14618 [extracellular] => GTP [cytosol] + pyruvate [cytosol] | several | - | PKM | -
arm_HMR_4290: (arm) | H2O + ITP => pmet_HMR_4290 | extracellular | - | ENTPD1 or ENTPD8 | -
HMR_4290No1: (No1) | 2.638e-06 prot_P49961 + pmet_HMR_4290 => H+ + IDP + Pi | extracellular | - | ENTPD1 | -
HMR_4290No2: (No2) | 2.638e-06 prot_Q5MY95 + pmet_HMR_4290 => H+ + IDP + Pi | extracellular | - | ENTPD8 | -
arm_HMR_4611: (arm) | ATP + thioredoxin => pmet_HMR_4611 | cytosol | - | (TXN2 or TXN) and RRM2B and RRM1 and RRM2 | -
HMR_4611No1: (No1) | pmet_HMR_4611 [cytosol] + 0.00095785 prot_Q99757 [extracellular] => dATP [cytosol] + H2O [cytosol] + oxidized thioredoxin [cytosol] | several | - | TXN2 | -
HMR_4487No1: (No1) | dATP [cytosol] + glucose [cytosol] + 2.7503e-06 prot_P52789 [extracellular] => dADP [cytosol] + glucose-6-phosphate [cytosol] + H+ [cytosol] | several | - | HK2 | -
HMR_4421No1: (No1) | dADP [cytosol] + H+ [cytosol] + PEP [cytosol] + 2.3501e-07 prot_P14618 [extracellular] => dATP [cytosol] + pyruvate [cytosol] | several | - | PKM | -
HMR_4489No1: (No1) | dATP [cytosol] + fructose [cytosol] + 2.7503e-06 prot_P52789 [extracellular] => dADP [cytosol] + fructose-6-phosphate [cytosol] + H+ [cytosol] | several | - | HK2 | -
arm_HMR_4480: (arm) | ADP + dADP => pmet_HMR_4480 | cytosol | - | AK2 or ACADVL or AK6 or ACOX3 or AK1 or ACADM or AK3 or ACAD8 or AK9 or AK4 or ACAD9 | -
HMR_4480No1: (No1) | 3.5476e-07 prot_P54819 [extracellular] + pmet_HMR_4480 [cytosol] => ATP [cytosol] + dAMP [cytosol] | several | - | AK2 | -
arm_HMR_4632: (arm) | dAMP + H2O => pmet_HMR_4632 | cytosol | - | NT5C2 or NT5C3A or NT5C or NT5C3B or RBAK or NT5M | -
HMR_4632No1: (No1) | 9.6117e-07 prot_P49902 [extracellular] + pmet_HMR_4632 [cytosol] => deoxyadenosine [cytosol] + Pi [cytosol] | several | - | NT5C2 | -
HMR_4632No2: (No2) | 9.6117e-07 prot_Q9H0P0 [extracellular] + pmet_HMR_4632 [cytosol] => deoxyadenosine [cytosol] + Pi [cytosol] | several | - | NT5C3A | -
HMR_4632No3: (No3) | 2.8607e-07 prot_Q8TCD5 [extracellular] + pmet_HMR_4632 [cytosol] => deoxyadenosine [cytosol] + Pi [cytosol] | several | - | NT5C | -
HMR_4632No4: (No4) | 9.6117e-07 prot_Q969T7 [extracellular] + pmet_HMR_4632 [cytosol] => deoxyadenosine [cytosol] + Pi [cytosol] | several | - | NT5C3B | -
HMR_4632No5: (No5) | 2.8607e-07 prot_Q9NYW8 [extracellular] + pmet_HMR_4632 [cytosol] => deoxyadenosine [cytosol] + Pi [cytosol] | several | - | RBAK | -
HMR_4632No6: (No6) | 2.8607e-07 prot_Q9NPB1 [extracellular] + pmet_HMR_4632 [cytosol] => deoxyadenosine [cytosol] + Pi [cytosol] | several | - | NT5M | -
arm_HMR_4480_REV: (reversible) (arm) | ATP + dAMP => pmet_HMR_4480_REV | cytosol | - | AK2 or ACADVL or AK6 or ACOX3 or AK1 or ACADM or AK3 or ACAD8 or AK9 or AK4 or ACAD9 | -
HMR_4480_REVNo1: (reversible) (No1) | 3.1584e-07 prot_P54819 [extracellular] + pmet_HMR_4480_REV [cytosol] => ADP [cytosol] + dADP [cytosol] | several | - | AK2 | -
arm_HMR_4044_REV: (reversible) (arm) | ATP + dADP => pmet_HMR_4044_REV | cytosol | - | NME1-NME2 or NME3 or NME4 or NME7 or NME6 or NME1 or NME2 | -
HMR_4044_REVNo1: (reversible) (No1) | 1.0522e-06 prot_Q13232 [extracellular] + pmet_HMR_4044_REV [cytosol] => ADP [cytosol] + dATP [cytosol] | several | - | NME3 | -
HMR_4493No1: (No1) | dATP [cytosol] + mannose [cytosol] + 2.7503e-06 prot_P52789 [extracellular] => dADP [cytosol] + H+ [cytosol] + mannose-6-phosphate [cytosol] | several | - | HK2 | -
HMR_4496No1: (No1) | dATP [cytosol] + glucosamine [cytosol] + 2.7503e-06 prot_P52789 [extracellular] => dADP [cytosol] + glucosamine-6-phosphate [cytosol] + H+ [cytosol] | several | - | HK2 | -
arm_HMR_4044: (arm) | ADP + dATP => pmet_HMR_4044 | cytosol | - | NME1-NME2 or NME3 or NME4 or NME7 or NME6 or NME1 or NME2 | -
HMR_4044No1: (No1) | 1.9841e-07 prot_Q13232 [extracellular] + pmet_HMR_4044 [cytosol] => ATP [cytosol] + dADP [cytosol] | several | - | NME3 | -
HMR_4044No2: (No2) | 1.9841e-07 prot_O00746 [extracellular] + pmet_HMR_4044 [cytosol] => ATP [cytosol] + dADP [cytosol] | several | - | NME4 | -
HMR_4044No3: (No3) | 1.9841e-07 prot_Q9Y5B8 [extracellular] + pmet_HMR_4044 [cytosol] => ATP [cytosol] + dADP [cytosol] | several | - | NME7 | -
HMR_4044No4: (No4) | 1.9841e-07 prot_O75414 [extracellular] + pmet_HMR_4044 [cytosol] => ATP [cytosol] + dADP [cytosol] | several | - | NME6 | -
HMR_4044No5: (No5) | 1.9841e-07 prot_P15531 [extracellular] + pmet_HMR_4044 [cytosol] => ATP [cytosol] + dADP [cytosol] | several | - | NME1 | -
HMR_4044No6: (No6) | 1.9841e-07 prot_P22392 [extracellular] + pmet_HMR_4044 [cytosol] => ATP [cytosol] + dADP [cytosol] | several | - | NME2 | -
HMR_4044_REVNo2: (reversible) (No2) | 1.0522e-06 prot_O00746 [extracellular] + pmet_HMR_4044_REV [cytosol] => ADP [cytosol] + dATP [cytosol] | several | - | NME4 | -
HMR_4044_REVNo3: (reversible) (No3) | 1.0522e-06 prot_Q9Y5B8 [extracellular] + pmet_HMR_4044_REV [cytosol] => ADP [cytosol] + dATP [cytosol] | several | - | NME7 | -
HMR_4044_REVNo4: (reversible) (No4) | 1.0522e-06 prot_O75414 [extracellular] + pmet_HMR_4044_REV [cytosol] => ADP [cytosol] + dATP [cytosol] | several | - | NME6 | -
HMR_4044_REVNo5: (reversible) (No5) | 1.0522e-06 prot_P15531 [extracellular] + pmet_HMR_4044_REV [cytosol] => ADP [cytosol] + dATP [cytosol] | several | - | NME1 | -
HMR_4044_REVNo6: (reversible) (No6) | 1.0522e-06 prot_P22392 [extracellular] + pmet_HMR_4044_REV [cytosol] => ADP [cytosol] + dATP [cytosol] | several | - | NME2 | -
HMR_4480_REVNo2: (reversible) (No2) | 6.825e-06 prot_P49748 [extracellular] + pmet_HMR_4480_REV [cytosol] => ADP [cytosol] + dADP [cytosol] | several | - | ACADVL | -
HMR_4480_REVNo3: (reversible) (No3) | 3.1584e-07 prot_Q9Y3D8 [extracellular] + pmet_HMR_4480_REV [cytosol] => ADP [cytosol] + dADP [cytosol] | several | - | AK6 | -
HMR_4480_REVNo4: (reversible) (No4) | 12.8601 prot_O15254 [extracellular] + pmet_HMR_4480_REV [cytosol] => ADP [cytosol] + dADP [cytosol] | several | - | ACOX3 | -
HMR_4480_REVNo5: (reversible) (No5) | 3.1584e-07 prot_P00568 [extracellular] + pmet_HMR_4480_REV [cytosol] => ADP [cytosol] + dADP [cytosol] | several | - | AK1 | -
HMR_4480_REVNo6: (reversible) (No6) | 1.4468e-05 prot_P11310 [extracellular] + pmet_HMR_4480_REV [cytosol] => ADP [cytosol] + dADP [cytosol] | several | - | ACADM | -
HMR_4480_REVNo7: (reversible) (No7) | 2.3742e-06 prot_Q9UIJ7 [extracellular] + pmet_HMR_4480_REV [cytosol] => ADP [cytosol] + dADP [cytosol] | several | - | AK3 | -
HMR_4480_REVNo8: (reversible) (No8) | 2.8637e-08 prot_Q9UKU7 [extracellular] + pmet_HMR_4480_REV [cytosol] => ADP [cytosol] + dADP [cytosol] | several | - | ACAD8 | -
HMR_4480_REVNo9: (reversible) (No9) | 5.5556e-07 prot_Q5TCS8 [extracellular] + pmet_HMR_4480_REV [cytosol] => ADP [cytosol] + dADP [cytosol] | several | - | AK9 | -
HMR_4480_REVNo10: (reversible) (No10) | 1.0522e-06 prot_P27144 [extracellular] + pmet_HMR_4480_REV [cytosol] => ADP [cytosol] + dADP [cytosol] | several | - | AK4 | -
HMR_4480_REVNo11: (reversible) (No11) | 2.8637e-08 prot_Q9H845 [extracellular] + pmet_HMR_4480_REV [cytosol] => ADP [cytosol] + dADP [cytosol] | several | - | ACAD9 | -
HMR_4480No2: (No2) | pmet_HMR_4480 [cytosol] + 6.825e-06 prot_P49748 [extracellular] => ATP [cytosol] + dAMP [cytosol] | several | - | ACADVL | -
HMR_4480No3: (No3) | 3.5476e-07 prot_Q9Y3D8 [extracellular] + pmet_HMR_4480 [cytosol] => ATP [cytosol] + dAMP [cytosol] | several | - | AK6 | -
HMR_4480No4: (No4) | pmet_HMR_4480 [cytosol] + 12.8601 prot_O15254 [extracellular] => ATP [cytosol] + dAMP [cytosol] | several | - | ACOX3 | -
HMR_4480No5: (No5) | 3.5476e-07 prot_P00568 [extracellular] + pmet_HMR_4480 [cytosol] => ATP [cytosol] + dAMP [cytosol] | several | - | AK1 | -
HMR_4480No6: (No6) | 1.4468e-05 prot_P11310 [extracellular] + pmet_HMR_4480 [cytosol] => ATP [cytosol] + dAMP [cytosol] | several | - | ACADM | -
HMR_4480No7: (No7) | 2.3742e-06 prot_Q9UIJ7 [extracellular] + pmet_HMR_4480 [cytosol] => ATP [cytosol] + dAMP [cytosol] | several | - | AK3 | -
HMR_4480No8: (No8) | 2.8637e-08 prot_Q9UKU7 [extracellular] + pmet_HMR_4480 [cytosol] => ATP [cytosol] + dAMP [cytosol] | several | - | ACAD8 | -
HMR_4480No9: (No9) | 5.5556e-07 prot_Q5TCS8 [extracellular] + pmet_HMR_4480 [cytosol] => ATP [cytosol] + dAMP [cytosol] | several | - | AK9 | -
HMR_4480No10: (No10) | 1.9841e-07 prot_P27144 [extracellular] + pmet_HMR_4480 [cytosol] => ATP [cytosol] + dAMP [cytosol] | several | - | AK4 | -
HMR_4480No11: (No11) | 2.8637e-08 prot_Q9H845 [extracellular] + pmet_HMR_4480 [cytosol] => ATP [cytosol] + dAMP [cytosol] | several | - | ACAD9 | -
HMR_4611No2: (No2) | pmet_HMR_4611 [cytosol] + 0.00095785 prot_P10599 [extracellular] + 0.00095785 prot_P23921 [extracellular] + 0.00095785 prot_P31350 [extracellular] + 0.00095785 prot_Q7LG56 [extracellular] => dATP [cytosol] + H2O [cytosol] + oxidized thioredoxin [cytosol] | several | - | TXN and RRM2B and RRM1 and RRM2 | -
arm_HMR_4612: (arm) | ADP + thioredoxin => pmet_HMR_4612 | cytosol | - | (TXN2 or TXN) and RRM2B and RRM1 and RRM2 | -
HMR_4612No1: (No1) | 0.00095785 prot_Q99757 [extracellular] + pmet_HMR_4612 [cytosol] => dADP [cytosol] + H2O [cytosol] + oxidized thioredoxin [cytosol] | several | - | TXN2 | -
HMR_4612No2: (No2) | 0.00095785 prot_P10599 [extracellular] + 0.00095785 prot_P23921 [extracellular] + 0.00095785 prot_P31350 [extracellular] + 0.00095785 prot_Q7LG56 [extracellular] + pmet_HMR_4612 [cytosol] => dADP [cytosol] + H2O [cytosol] + oxidized thioredoxin [cytosol] | several | - | TXN and RRM2B and RRM1 and RRM2 | -
arm_HMR_4614: (arm) | GTP + thioredoxin => pmet_HMR_4614 | cytosol | - | (TXN2 or TXN) and RRM2B and RRM1 and RRM2 | -
HMR_4614No1: (No1) | 0.00095785 prot_Q99757 [extracellular] + pmet_HMR_4614 [cytosol] => dGTP [cytosol] + H2O [cytosol] + oxidized thioredoxin [cytosol] | several | - | TXN2 | -
HMR_4614No2: (No2) | 0.00095785 prot_P10599 [extracellular] + 0.00095785 prot_P23921 [extracellular] + 0.00095785 prot_P31350 [extracellular] + 0.00095785 prot_Q7LG56 [extracellular] + pmet_HMR_4614 [cytosol] => dGTP [cytosol] + H2O [cytosol] + oxidized thioredoxin [cytosol] | several | - | TXN and RRM2B and RRM1 and RRM2 | -
arm_HMR_4615: (arm) | GDP + thioredoxin => pmet_HMR_4615 | cytosol | - | (TXN2 or TXN) and RRM2B and RRM1 and RRM2 | -
HMR_4615No1: (No1) | 0.00095785 prot_Q99757 [extracellular] + pmet_HMR_4615 [cytosol] => dGDP [cytosol] + H2O [cytosol] + oxidized thioredoxin [cytosol] | several | - | TXN2 | -
HMR_4615No2: (No2) | 0.00095785 prot_P10599 [extracellular] + 0.00095785 prot_P23921 [extracellular] + 0.00095785 prot_P31350 [extracellular] + 0.00095785 prot_Q7LG56 [extracellular] + pmet_HMR_4615 [cytosol] => dGDP [cytosol] + H2O [cytosol] + oxidized thioredoxin [cytosol] | several | - | TXN and RRM2B and RRM1 and RRM2 | -
arm_HMR_4617: (arm) | CTP + thioredoxin => pmet_HMR_4617 | cytosol | - | (TXN2 or TXN) and RRM2B and RRM1 and RRM2 | -
HMR_4617No1: (No1) | 0.00095785 prot_Q99757 [extracellular] + pmet_HMR_4617 [cytosol] => dCTP [cytosol] + H2O [cytosol] + oxidized thioredoxin [cytosol] | several | - | TXN2 | -
HMR_4617No2: (No2) | 0.00095785 prot_P10599 [extracellular] + 0.00095785 prot_P23921 [extracellular] + 0.00095785 prot_P31350 [extracellular] + 0.00095785 prot_Q7LG56 [extracellular] + pmet_HMR_4617 [cytosol] => dCTP [cytosol] + H2O [cytosol] + oxidized thioredoxin [cytosol] | several | - | TXN and RRM2B and RRM1 and RRM2 | -
arm_HMR_4618: (arm) | thioredoxin + UTP => pmet_HMR_4618 | cytosol | - | (TXN2 or TXN) and RRM2B and RRM1 and RRM2 | -
HMR_4618No1: (No1) | 0.00095785 prot_Q99757 [extracellular] + pmet_HMR_4618 [cytosol] => dUTP [cytosol] + H2O [cytosol] + oxidized thioredoxin [cytosol] | several | - | TXN2 | -
HMR_4618No2: (No2) | 0.00095785 prot_P10599 [extracellular] + 0.00095785 prot_P23921 [extracellular] + 0.00095785 prot_P31350 [extracellular] + 0.00095785 prot_Q7LG56 [extracellular] + pmet_HMR_4618 [cytosol] => dUTP [cytosol] + H2O [cytosol] + oxidized thioredoxin [cytosol] | several | - | TXN and RRM2B and RRM1 and RRM2 | -
arm_HMR_4619: (arm) | CDP + thioredoxin => pmet_HMR_4619 | cytosol | - | (TXN2 or TXN) and RRM2B and RRM1 and RRM2 | -
HMR_4619No1: (No1) | 0.00095785 prot_Q99757 [extracellular] + pmet_HMR_4619 [cytosol] => dCDP [cytosol] + H2O [cytosol] + oxidized thioredoxin [cytosol] | several | - | TXN2 | -
HMR_4619No2: (No2) | 0.00095785 prot_P10599 [extracellular] + 0.00095785 prot_P23921 [extracellular] + 0.00095785 prot_P31350 [extracellular] + 0.00095785 prot_Q7LG56 [extracellular] + pmet_HMR_4619 [cytosol] => dCDP [cytosol] + H2O [cytosol] + oxidized thioredoxin [cytosol] | several | - | TXN and RRM2B and RRM1 and RRM2 | -
arm_HMR_4621: (arm) | thioredoxin + UDP => pmet_HMR_4621 | cytosol | - | (TXN2 or TXN) and RRM2B and RRM1 and RRM2 | -
HMR_4621No1: (No1) | 0.00095785 prot_Q99757 [extracellular] + pmet_HMR_4621 [cytosol] => dUDP [cytosol] + H2O [cytosol] + oxidized thioredoxin [cytosol] | several | - | TXN2 | -
HMR_4621No2: (No2) | 0.00095785 prot_P10599 [extracellular] + 0.00095785 prot_P23921 [extracellular] + 0.00095785 prot_P31350 [extracellular] + 0.00095785 prot_Q7LG56 [extracellular] + pmet_HMR_4621 [cytosol] => dUDP [cytosol] + H2O [cytosol] + oxidized thioredoxin [cytosol] | several | - | TXN and RRM2B and RRM1 and RRM2 | -
HMR_4808No1: (No1) | ATP [cytosol] + glutamine [cytosol] + H2O [cytosol] + N-formyl-GAR [cytosol] + 0.0055556 prot_O15067 [extracellular] => 5-phosphoribosylformylglycinamidine [cytosol] + ADP [cytosol] + glutamate [cytosol] + H+ [cytosol] + Pi [cytosol] | several | - | PFAS | -
HMR_4802No1: (No1) | 5-phosphoribosylformylglycinamidine [cytosol] + ATP [cytosol] + 3.7037e-05 prot_P22102 [extracellular] => ADP [cytosol] + AIR [cytosol] + 2 H+ [cytosol] + Pi [cytosol] | several | - | GART | -
HMR_4804_REVNo1: (reversible) (No1) | AIR [cytosol] + CO2 [cytosol] + 3.6075e-06 prot_P22234 [extracellular] => 5-phosphoribosyl-4-carboxy-5-aminoimidazole [cytosol] + H+ [cytosol] | several | - | PAICS | -
HMR_4804No1: (No1) | 5-phosphoribosyl-4-carboxy-5-aminoimidazole [cytosol] + H+ [cytosol] + 6.9444e-06 prot_P22234 [extracellular] => AIR [cytosol] + CO2 [cytosol] | several | - | PAICS | -
HMR_4810No1: (No1) | 5-phosphoribosyl-4-carboxy-5-aminoimidazole [cytosol] + aspartate [cytosol] + ATP [cytosol] + 6.9444e-06 prot_P22234 [extracellular] => ADP [cytosol] + H+ [cytosol] + Pi [cytosol] + SAICAR [cytosol] | several | - | PAICS | -
arm_HMR_5301: (arm) | GTP + uridine => pmet_HMR_5301 | cytosol | - | UCK1 or UCK2 or UCKL1 | -
HMR_5301No1: (No1) | pmet_HMR_5301 [cytosol] + 8.6806e-05 prot_Q9HA47 [extracellular] => GDP [cytosol] + H+ [cytosol] + UMP [cytosol] | several | - | UCK1 | -
HMR_5301No2: (No2) | pmet_HMR_5301 [cytosol] + 8.6806e-05 prot_Q9BZX2 [extracellular] => GDP [cytosol] + H+ [cytosol] + UMP [cytosol] | several | - | UCK2 | -
HMR_5301No3: (No3) | pmet_HMR_5301 [cytosol] + 8.6806e-05 prot_Q9NWZ5 [extracellular] => GDP [cytosol] + H+ [cytosol] + UMP [cytosol] | several | - | UCKL1 | -
arm_HMR_7144: (arm) | ADP-ribose + H2O => pmet_HMR_7144 | cytosol | - | TRPM2 or NUDT5 or ADPRM or NUDT9 | -
HMR_7144No1: (No1) | pmet_HMR_7144 [cytosol] + 7.9365e-06 prot_O94759 [extracellular] => AMP [cytosol] + 2 H+ [cytosol] + ribose-5-phosphate [cytosol] | several | - | TRPM2 | -
HMR_7144No2: (No2) | pmet_HMR_7144 [cytosol] + 7.9365e-06 prot_Q9UKK9 [extracellular] => AMP [cytosol] + 2 H+ [cytosol] + ribose-5-phosphate [cytosol] | several | - | NUDT5 | -
HMR_7144No3: (No3) | pmet_HMR_7144 [cytosol] + 7.9365e-06 prot_Q3LIE5 [extracellular] => AMP [cytosol] + 2 H+ [cytosol] + ribose-5-phosphate [cytosol] | several | - | ADPRM | -
HMR_7144No4: (No4) | pmet_HMR_7144 [cytosol] + 7.9365e-06 prot_Q9BW91 [extracellular] => AMP [cytosol] + 2 H+ [cytosol] + ribose-5-phosphate [cytosol] | several | - | NUDT9 | -
HMR_8755No1: (No1) | H2O [peroxisome] + hypoxanthine [peroxisome] + O2 [peroxisome] + 9.2593e-06 prot_P47989 [extracellular] => H2O2 [peroxisome] + xanthine [peroxisome] | several | - | XDH | -
HMR_4648No1: (No1) | H2O [peroxisome] + NAD+ [peroxisome] + xanthine [peroxisome] + 1.5154e-05 prot_P47989 [extracellular] => H+ [peroxisome] + NADH [peroxisome] + urate [peroxisome] | several | - | XDH | -
HMR_4650No1: (No1) | H2O [peroxisome] + O2 [peroxisome] + xanthine [peroxisome] + 1.5154e-05 prot_P47989 [extracellular] => H2O2 [peroxisome] + urate [peroxisome] | several | - | XDH | -
arm_HMR_4016: (arm) | ADP + GTP => pmet_HMR_4016 | cytosol | - | NME1-NME2 or NME3 or NME4 or NME7 or NME6 or NME1 or NME2 | -
HMR_4016No1: (No1) | pmet_HMR_4016 [cytosol] + 5.623e-06 prot_Q13232 [extracellular] => ATP [cytosol] + GDP [cytosol] | several | - | NME3 | -
HMR_4016No2: (No2) | pmet_HMR_4016 [cytosol] + 5.623e-06 prot_O00746 [extracellular] => ATP [cytosol] + GDP [cytosol] | several | - | NME4 | -
HMR_4016No3: (No3) | pmet_HMR_4016 [cytosol] + 5.623e-06 prot_Q9Y5B8 [extracellular] => ATP [cytosol] + GDP [cytosol] | several | - | NME7 | -
HMR_4016No4: (No4) | pmet_HMR_4016 [cytosol] + 5.623e-06 prot_O75414 [extracellular] => ATP [cytosol] + GDP [cytosol] | several | - | NME6 | -
HMR_4016No5: (No5) | pmet_HMR_4016 [cytosol] + 5.623e-06 prot_P15531 [extracellular] => ATP [cytosol] + GDP [cytosol] | several | - | NME1 | -
HMR_4016No6: (No6) | pmet_HMR_4016 [cytosol] + 5.623e-06 prot_P22392 [extracellular] => ATP [cytosol] + GDP [cytosol] | several | - | NME2 | -
arm_HMR_4018: (arm) | ADP + GTP => pmet_HMR_4018 | mitochondria | - | NME1-NME2 or NME3 or NME4 or NME7 or NME6 or NME1 or NME2 | -
HMR_4018No1: (No1) | 5.623e-06 prot_Q13232 [extracellular] + pmet_HMR_4018 [mitochondria] => ATP [mitochondria] + GDP [mitochondria] | several | - | NME3 | -
HMR_4018No2: (No2) | 5.623e-06 prot_O00746 [extracellular] + pmet_HMR_4018 [mitochondria] => ATP [mitochondria] + GDP [mitochondria] | several | - | NME4 | -
HMR_4018No3: (No3) | 5.623e-06 prot_Q9Y5B8 [extracellular] + pmet_HMR_4018 [mitochondria] => ATP [mitochondria] + GDP [mitochondria] | several | - | NME7 | -
HMR_4018No4: (No4) | 5.623e-06 prot_O75414 [extracellular] + pmet_HMR_4018 [mitochondria] => ATP [mitochondria] + GDP [mitochondria] | several | - | NME6 | -
HMR_4018No5: (No5) | 5.623e-06 prot_P15531 [extracellular] + pmet_HMR_4018 [mitochondria] => ATP [mitochondria] + GDP [mitochondria] | several | - | NME1 | -
HMR_4018No6: (No6) | 5.623e-06 prot_P22392 [extracellular] + pmet_HMR_4018 [mitochondria] => ATP [mitochondria] + GDP [mitochondria] | several | - | NME2 | -
arm_HMR_4420: (arm) | ADP + dATP => pmet_HMR_4420 | mitochondria | - | NME1-NME2 or NME3 or NME4 or NME7 or NME6 or NME1 or NME2 | -
HMR_4420No1: (No1) | 1.9841e-07 prot_Q13232 [extracellular] + pmet_HMR_4420 [mitochondria] => ATP [mitochondria] + dADP [mitochondria] | several | - | NME3 | -
HMR_4420No2: (No2) | 1.9841e-07 prot_O00746 [extracellular] + pmet_HMR_4420 [mitochondria] => ATP [mitochondria] + dADP [mitochondria] | several | - | NME4 | -
HMR_4420No3: (No3) | 1.9841e-07 prot_Q9Y5B8 [extracellular] + pmet_HMR_4420 [mitochondria] => ATP [mitochondria] + dADP [mitochondria] | several | - | NME7 | -
HMR_4420No4: (No4) | 1.9841e-07 prot_O75414 [extracellular] + pmet_HMR_4420 [mitochondria] => ATP [mitochondria] + dADP [mitochondria] | several | - | NME6 | -
HMR_4420No5: (No5) | 1.9841e-07 prot_P15531 [extracellular] + pmet_HMR_4420 [mitochondria] => ATP [mitochondria] + dADP [mitochondria] | several | - | NME1 | -
HMR_4420No6: (No6) | 1.9841e-07 prot_P22392 [extracellular] + pmet_HMR_4420 [mitochondria] => ATP [mitochondria] + dADP [mitochondria] | several | - | NME2 | -
arm_HMR_4572: (arm) | ADP + dGTP => pmet_HMR_4572 | mitochondria | - | NME1-NME2 or NME3 or NME4 or NME7 or NME6 or NME1 or NME2 | -
HMR_4572No1: (No1) | 1.9841e-07 prot_Q13232 [extracellular] + pmet_HMR_4572 [mitochondria] => ATP [mitochondria] + dGDP [mitochondria] | several | - | NME3 | -
HMR_4572No2: (No2) | 1.9841e-07 prot_O00746 [extracellular] + pmet_HMR_4572 [mitochondria] => ATP [mitochondria] + dGDP [mitochondria] | several | - | NME4 | -
HMR_4572No3: (No3) | 1.9841e-07 prot_Q9Y5B8 [extracellular] + pmet_HMR_4572 [mitochondria] => ATP [mitochondria] + dGDP [mitochondria] | several | - | NME7 | -
HMR_4572No4: (No4) | 1.9841e-07 prot_O75414 [extracellular] + pmet_HMR_4572 [mitochondria] => ATP [mitochondria] + dGDP [mitochondria] | several | - | NME6 | -
HMR_4572No5: (No5) | 1.9841e-07 prot_P15531 [extracellular] + pmet_HMR_4572 [mitochondria] => ATP [mitochondria] + dGDP [mitochondria] | several | - | NME1 | -
HMR_4572No6: (No6) | 1.9841e-07 prot_P22392 [extracellular] + pmet_HMR_4572 [mitochondria] => ATP [mitochondria] + dGDP [mitochondria] | several | - | NME2 | -
arm_HMR_4002_REV: (reversible) (arm) | AMP + ATP => pmet_HMR_4002_REV | cytosol | - | AK2 or AK6 or AK1 or AK3 or AK9 or AK4 or TAF9 | -
HMR_4002_REVNo1: (reversible) (No1) | 3.1584e-07 prot_P54819 [extracellular] + pmet_HMR_4002_REV [cytosol] => 2 ADP [cytosol] | several | - | AK2 | -
HMR_4002_REVNo2: (reversible) (No2) | 3.1584e-07 prot_Q9Y3D8 [extracellular] + pmet_HMR_4002_REV [cytosol] => 2 ADP [cytosol] | several | - | AK6 | -
HMR_4002_REVNo3: (reversible) (No3) | 3.1584e-07 prot_P00568 [extracellular] + pmet_HMR_4002_REV [cytosol] => 2 ADP [cytosol] | several | - | AK1 | -
HMR_4002_REVNo4: (reversible) (No4) | 2.3742e-06 prot_Q9UIJ7 [extracellular] + pmet_HMR_4002_REV [cytosol] => 2 ADP [cytosol] | several | - | AK3 | -
HMR_4002_REVNo5: (reversible) (No5) | 1.0522e-06 prot_Q5TCS8 [extracellular] + pmet_HMR_4002_REV [cytosol] => 2 ADP [cytosol] | several | - | AK9 | -
HMR_4002_REVNo6: (reversible) (No6) | 1.0522e-06 prot_P27144 [extracellular] + pmet_HMR_4002_REV [cytosol] => 2 ADP [cytosol] | several | - | AK4 | -
arm_HMR_4004_REV: (reversible) (arm) | AMP + ATP => pmet_HMR_4004_REV | mitochondria | - | AK2 or AK6 or AK1 or AK3 or AK9 or AK4 or TAF9 | -
HMR_4004_REVNo1: (reversible) (No1) | 3.1584e-07 prot_P54819 [extracellular] + pmet_HMR_4004_REV [mitochondria] => 2 ADP [mitochondria] | several | - | AK2 | -
HMR_4004_REVNo2: (reversible) (No2) | 3.1584e-07 prot_Q9Y3D8 [extracellular] + pmet_HMR_4004_REV [mitochondria] => 2 ADP [mitochondria] | several | - | AK6 | -
HMR_4004_REVNo3: (reversible) (No3) | 3.1584e-07 prot_P00568 [extracellular] + pmet_HMR_4004_REV [mitochondria] => 2 ADP [mitochondria] | several | - | AK1 | -
HMR_4004_REVNo4: (reversible) (No4) | 2.3742e-06 prot_Q9UIJ7 [extracellular] + pmet_HMR_4004_REV [mitochondria] => 2 ADP [mitochondria] | several | - | AK3 | -
HMR_4004_REVNo5: (reversible) (No5) | 1.0522e-06 prot_Q5TCS8 [extracellular] + pmet_HMR_4004_REV [mitochondria] => 2 ADP [mitochondria] | several | - | AK9 | -
HMR_4004_REVNo6: (reversible) (No6) | 1.0522e-06 prot_P27144 [extracellular] + pmet_HMR_4004_REV [mitochondria] => 2 ADP [mitochondria] | several | - | AK4 | -
arm_HMR_4016_REV: (reversible) (arm) | ATP + GDP => pmet_HMR_4016_REV | cytosol | - | NME1-NME2 or NME3 or NME4 or NME7 or NME6 or NME1 or NME2 | -
HMR_4016_REVNo1: (reversible) (No1) | 1.0522e-06 prot_Q13232 [extracellular] + pmet_HMR_4016_REV [cytosol] => ADP [cytosol] + GTP [cytosol] | several | - | NME3 | -
HMR_4016_REVNo2: (reversible) (No2) | 1.0522e-06 prot_O00746 [extracellular] + pmet_HMR_4016_REV [cytosol] => ADP [cytosol] + GTP [cytosol] | several | - | NME4 | -
HMR_4016_REVNo3: (reversible) (No3) | 1.0522e-06 prot_Q9Y5B8 [extracellular] + pmet_HMR_4016_REV [cytosol] => ADP [cytosol] + GTP [cytosol] | several | - | NME7 | -
HMR_4016_REVNo4: (reversible) (No4) | 1.0522e-06 prot_O75414 [extracellular] + pmet_HMR_4016_REV [cytosol] => ADP [cytosol] + GTP [cytosol] | several | - | NME6 | -
HMR_4016_REVNo5: (reversible) (No5) | 1.0522e-06 prot_P15531 [extracellular] + pmet_HMR_4016_REV [cytosol] => ADP [cytosol] + GTP [cytosol] | several | - | NME1 | -
HMR_4016_REVNo6: (reversible) (No6) | 1.0522e-06 prot_P22392 [extracellular] + pmet_HMR_4016_REV [cytosol] => ADP [cytosol] + GTP [cytosol] | several | - | NME2 | -
arm_HMR_4018_REV: (reversible) (arm) | ATP + GDP => pmet_HMR_4018_REV | mitochondria | - | NME1-NME2 or NME3 or NME4 or NME7 or NME6 or NME1 or NME2 | -
HMR_4018_REVNo1: (reversible) (No1) | 1.0522e-06 prot_Q13232 [extracellular] + pmet_HMR_4018_REV [mitochondria] => ADP [mitochondria] + GTP [mitochondria] | several | - | NME3 | -
HMR_4018_REVNo2: (reversible) (No2) | 1.0522e-06 prot_O00746 [extracellular] + pmet_HMR_4018_REV [mitochondria] => ADP [mitochondria] + GTP [mitochondria] | several | - | NME4 | -
HMR_4018_REVNo3: (reversible) (No3) | 1.0522e-06 prot_Q9Y5B8 [extracellular] + pmet_HMR_4018_REV [mitochondria] => ADP [mitochondria] + GTP [mitochondria] | several | - | NME7 | -
HMR_4018_REVNo4: (reversible) (No4) | 1.0522e-06 prot_O75414 [extracellular] + pmet_HMR_4018_REV [mitochondria] => ADP [mitochondria] + GTP [mitochondria] | several | - | NME6 | -
HMR_4018_REVNo5: (reversible) (No5) | 1.0522e-06 prot_P15531 [extracellular] + pmet_HMR_4018_REV [mitochondria] => ADP [mitochondria] + GTP [mitochondria] | several | - | NME1 | -
HMR_4018_REVNo6: (reversible) (No6) | 1.0522e-06 prot_P22392 [extracellular] + pmet_HMR_4018_REV [mitochondria] => ADP [mitochondria] + GTP [mitochondria] | several | - | NME2 | -
HMR_4486No1: (No1) | glucose [cytosol] + ITP [cytosol] + 2.7503e-06 prot_P52789 [extracellular] => glucose-6-phosphate [cytosol] + H+ [cytosol] + IDP [cytosol] | several | - | HK2 | -
arm_HMR_4291_REV: (reversible) (arm) | ATP + IDP => pmet_HMR_4291_REV | cytosol | - | NME1-NME2 or NME3 or NME4 or NME7 or NME6 or NME1 or NME2 | -
HMR_4291_REVNo1: (reversible) (No1) | 1.0522e-06 prot_Q13232 [extracellular] + pmet_HMR_4291_REV [cytosol] => ADP [cytosol] + ITP [cytosol] | several | - | NME3 | -
HMR_4488No1: (No1) | fructose [cytosol] + ITP [cytosol] + 2.7503e-06 prot_P52789 [extracellular] => fructose-6-phosphate [cytosol] + H+ [cytosol] + IDP [cytosol] | several | - | HK2 | -
HMR_4492No1: (No1) | ITP [cytosol] + mannose [cytosol] + 2.7503e-06 prot_P52789 [extracellular] => H+ [cytosol] + IDP [cytosol] + mannose-6-phosphate [cytosol] | several | - | HK2 | -
HMR_4495No1: (No1) | glucosamine [cytosol] + ITP [cytosol] + 2.7503e-06 prot_P52789 [extracellular] => glucosamine-6-phosphate [cytosol] + H+ [cytosol] + IDP [cytosol] | several | - | HK2 | -
arm_HMR_4291: (arm) | ADP + ITP => pmet_HMR_4291 | cytosol | - | NME1-NME2 or NME3 or NME4 or NME7 or NME6 or NME1 or NME2 | -
HMR_4291No1: (No1) | 1.9841e-07 prot_Q13232 [extracellular] + pmet_HMR_4291 [cytosol] => ATP [cytosol] + IDP [cytosol] | several | - | NME3 | -
HMR_4291No2: (No2) | 1.9841e-07 prot_O00746 [extracellular] + pmet_HMR_4291 [cytosol] => ATP [cytosol] + IDP [cytosol] | several | - | NME4 | -
HMR_4291No3: (No3) | 1.9841e-07 prot_Q9Y5B8 [extracellular] + pmet_HMR_4291 [cytosol] => ATP [cytosol] + IDP [cytosol] | several | - | NME7 | -
HMR_4291No4: (No4) | 1.9841e-07 prot_O75414 [extracellular] + pmet_HMR_4291 [cytosol] => ATP [cytosol] + IDP [cytosol] | several | - | NME6 | -
HMR_4291No5: (No5) | 1.9841e-07 prot_P15531 [extracellular] + pmet_HMR_4291 [cytosol] => ATP [cytosol] + IDP [cytosol] | several | - | NME1 | -
HMR_4291No6: (No6) | 1.9841e-07 prot_P22392 [extracellular] + pmet_HMR_4291 [cytosol] => ATP [cytosol] + IDP [cytosol] | several | - | NME2 | -
HMR_4291_REVNo2: (reversible) (No2) | 1.0522e-06 prot_O00746 [extracellular] + pmet_HMR_4291_REV [cytosol] => ADP [cytosol] + ITP [cytosol] | several | - | NME4 | -
HMR_4291_REVNo3: (reversible) (No3) | 1.0522e-06 prot_Q9Y5B8 [extracellular] + pmet_HMR_4291_REV [cytosol] => ADP [cytosol] + ITP [cytosol] | several | - | NME7 | -
HMR_4291_REVNo4: (reversible) (No4) | 1.0522e-06 prot_O75414 [extracellular] + pmet_HMR_4291_REV [cytosol] => ADP [cytosol] + ITP [cytosol] | several | - | NME6 | -
HMR_4291_REVNo5: (reversible) (No5) | 1.0522e-06 prot_P15531 [extracellular] + pmet_HMR_4291_REV [cytosol] => ADP [cytosol] + ITP [cytosol] | several | - | NME1 | -
HMR_4291_REVNo6: (reversible) (No6) | 1.0522e-06 prot_P22392 [extracellular] + pmet_HMR_4291_REV [cytosol] => ADP [cytosol] + ITP [cytosol] | several | - | NME2 | -
arm_HMR_6603: (arm) | H2O2 + urate => pmet_HMR_6603 | extracellular | - | PRDX6 or PXDN | -
HMR_6603No1: (No1) | 2.9026e-07 prot_P30041 + pmet_HMR_6603 => alloxan + 2 H+ + urea | extracellular | - | PRDX6 | -
arm_HMR_6603_REV: (reversible) (arm) | alloxan + 2 H+ + urea => pmet_HMR_6603_REV | extracellular | - | PRDX6 or PXDN | -
HMR_6603_REVNo1: (reversible) (No1) | 1.3275e-08 prot_P30041 + pmet_HMR_6603_REV => H2O2 + urate | extracellular | - | PRDX6 | -
HMR_6603_REVNo2: (reversible) (No2) | 2.0425e-05 prot_Q92626 + pmet_HMR_6603_REV => H2O2 + urate | extracellular | - | PXDN | -
HMR_6603No2: (No2) | 4.5314e-05 prot_Q92626 + pmet_HMR_6603 => alloxan + 2 H+ + urea | extracellular | - | PXDN | -